A KEGG organism pathway
Organism: Polaribacter huanghezhanensis (Prokaryotes > Bacteria > Bacteroidota > Polaribacter)
Derived from the reference map by orthology, which does not show that the pathway is active here.

## Reaction sequence 1
Step 1: D-Fructose 6-phosphate + D-Glyceraldehyde 3-phosphate <=> D-Erythrose 4-phosphate + D-Xylulose 5-phosphate (R01067, EC 2.2.1.1). Catalysed by transketolase: tkt (KCTC32516_01975), dxs_2 (KCTC32516_02092).
Step 2: D-Erythrose 4-phosphate + D-Fructose 6-phosphate <=> Sedoheptulose 7-phosphate + D-Glyceraldehyde 3-phosphate. Sedoheptulose 7-phosphate + D-Glyceraldehyde 3-phosphate <=> D-Erythrose 4-phosphate + D-Fructose 6-phosphate (R08575, EC 2.2.1.2). Catalysed by transaldolase: tal (KCTC32516_02368).
Step 3: Sedoheptulose 7-phosphate + D-Glyceraldehyde 3-phosphate <=> D-Ribose 5-phosphate + D-Xylulose 5-phosphate (R01641, EC 2.2.1.1). Catalysed by transketolase: tkt, dxs_2.
Step 4: D-Xylulose 5-phosphate <=> D-Ribulose 5-phosphate. D-Ribulose 5-phosphate <=> D-Xylulose 5-phosphate (R01529, EC 5.1.3.1). Catalysed by ribulose-phosphate 3-epimerase: rpe (KCTC32516_01206).
Step 5: D-Ribulose 5-phosphate <=> D-Ribose 5-phosphate. D-Ribose 5-phosphate <=> D-Ribulose 5-phosphate (R01056, EC 5.3.1.6). Catalysed by ribose 5-phosphate isomerase B: rpiB (KCTC32516_00840).

## Reaction sequence 2 (genes listed for only part of it)
Step 1: CO2 + D-Ribulose 1,5-bisphosphate <=> 3-Phospho-D-glycerate. Reaction R00024. No gene is listed for this step.
Step 2: 3-Phospho-D-glycerate <=> 3-Phospho-D-glyceroyl phosphate. ATP + 3-Phospho-D-glycerate <=> ADP + 3-Phospho-D-glyceroyl phosphate (R01512, EC 2.7.2.3). Catalysed by phosphoglycerate kinase: pgk_tpi_1 (KCTC32516_00860).
Step 3: 3-Phospho-D-glyceroyl phosphate <=> D-Glyceraldehyde 3-phosphate. D-Glyceraldehyde 3-phosphate + Orthophosphate + NAD+ <=> 3-Phospho-D-glyceroyl phosphate + NADH + H+ (R01061, EC 1.2.1.12). Catalysed by glyceraldehyde 3-phosphate dehydrogenase (phosphorylating): gapA (KCTC32516_00059), gap2 (KCTC32516_02429).
Step 4: D-Glyceraldehyde 3-phosphate <=> Glycerone phosphate (R01015, EC 5.3.1.1). Catalysed by triosephosphate isomerase (TIM): pgk_tpi_2 (KCTC32516_01405).
Step 5: D-Glyceraldehyde 3-phosphate + Glycerone phosphate <=> D-Fructose 1,6-bisphosphate. D-Fructose 1,6-bisphosphate <=> Glycerone phosphate + D-Glyceraldehyde 3-phosphate (R01068, EC 4.1.2.13). Catalysed by fructose-bisphosphate aldolase, class II: fbaA (KCTC32516_00351).
Step 6: D-Fructose 1,6-bisphosphate <=> D-Fructose 6-phosphate. D-Fructose 1,6-bisphosphate + H2O <=> D-Fructose 6-phosphate + Orthophosphate (R00762, EC 3.1.3.11). Catalysed by fructose-1,6-bisphosphatase I: fbp (KCTC32516_00696).
Step 7: D-Fructose 6-phosphate + D-Glyceraldehyde 3-phosphate <=> D-Erythrose 4-phosphate + D-Xylulose 5-phosphate. Reaction R01067 (tkt, dxs_2), as in step 1 of reaction sequence 1.
Step 8: D-Erythrose 4-phosphate + Glycerone phosphate <=> Sedoheptulose 1,7-bisphosphate. Sedoheptulose 1,7-bisphosphate <=> Glycerone phosphate + D-Erythrose 4-phosphate (R01829, EC 4.1.2.13). Catalysed by fructose-bisphosphate aldolase, class II: fbaA.
Step 9: From the product of step 7: D-Erythrose 4-phosphate + D-Fructose 6-phosphate <=> Sedoheptulose 7-phosphate + D-Glyceraldehyde 3-phosphate. Reaction R08575 (tal), as in step 2 of reaction sequence 1.
Step 10: From the product of step 8: Sedoheptulose 1,7-bisphosphate <=> Sedoheptulose 7-phosphate. Reaction R01845. No gene is listed for this step.
Step 11: Sedoheptulose 7-phosphate + D-Glyceraldehyde 3-phosphate <=> D-Ribose 5-phosphate + D-Xylulose 5-phosphate. Reaction R01641 (tkt, dxs_2), as in step 3 of reaction sequence 1.
Step 12: D-Ribose 5-phosphate <=> D-Ribulose 5-phosphate. Reaction R01056 (rpiB), as in step 5 of reaction sequence 1.
Step 13: From the product of step 11: D-Xylulose 5-phosphate <=> D-Ribulose 5-phosphate. Reaction R01529 (rpe), as in step 4 of reaction sequence 1.
Step 14: D-Ribulose 5-phosphate <=> D-Ribulose 1,5-bisphosphate. Reaction R01523. No gene is listed for this step.

## Reaction sequence 3 (genes listed for only part of it)
Step 1: Acetyl-CoA <=> Pyruvate. Reaction R01196 or R10866. No gene is listed for this step.
Step 2: Pyruvate <=> Phosphoenolpyruvate. Reaction R00199 or R00206. No gene is listed for this step.
Step 3: Phosphoenolpyruvate <=> Oxaloacetate. Reaction R00345. No gene is listed for this step.
Alternative to steps 2-3: Pyruvate <=> Oxaloacetate. ATP + Pyruvate + HCO3- <=> ADP + Orthophosphate + Oxaloacetate (R00344, EC 6.4.1.1). Catalysed by pyruvate carboxylase: cfiB (KCTC32516_00289).
Step 4: Oxaloacetate <=> (S)-Malate. (S)-Malate + NAD+ <=> Oxaloacetate + NADH + H+ (R00342, EC 1.1.1.37). Catalysed by malate dehydrogenase: mdh (KCTC32516_00293).
Step 5: (S)-Malate <=> Fumarate. (S)-Malate <=> Fumarate + H2O (R01082, EC 4.2.1.2). Catalysed by fumarate hydratase, class II: fumC (KCTC32516_02216).
Step 6: Fumarate <=> Succinate. Quinone + Succinate <=> Hydroquinone + Fumarate (R02164, EC 1.3.5.1). Catalysed by succinate dehydrogenase flavoprotein subunit: frdA (KCTC32516_00669); succinate dehydrogenase iron-sulfur subunit: frdB (KCTC32516_00670); succinate dehydrogenase cytochrome b subunit: KCTC32516_00668.
Step 7: Succinate <=> Succinyl-CoA. ATP + Succinate + CoA <=> ADP + Orthophosphate + Succinyl-CoA (R00405, EC 6.2.1.5). Catalysed by succinyl-CoA synthetase alpha subunit: sucD (KCTC32516_02112); succinyl-CoA synthetase beta subunit: sucC (KCTC32516_02276).
Step 8: Succinyl-CoA <=> 2-Oxoglutarate. Reaction R01197. No gene is listed for this step.
Step 9: 2-Oxoglutarate <=> Isocitrate. Isocitrate + NADP+ <=> 2-Oxoglutarate + CO2 + NADPH + H+ (R00267, EC 1.1.1.42). Catalysed by isocitrate dehydrogenase: icd (KCTC32516_00028).
Step 10: Isocitrate <=> cis-Aconitate. Isocitrate <=> cis-Aconitate + H2O (R01900, EC 4.2.1.3). Catalysed by aconitate hydratase A / 2-methylisocitrate dehydratase: acn (KCTC32516_01949).
Step 11: cis-Aconitate <=> Citrate. Citrate <=> cis-Aconitate + H2O (R01325, EC 4.2.1.3). Catalysed by aconitate hydratase A / 2-methylisocitrate dehydratase: acn.
Step 12: Citrate <=> (3S)-Citryl-CoA. Reaction R01322. No gene is listed for this step.
Step 13: (3S)-Citryl-CoA <=> Oxaloacetate + Acetyl-CoA. Reaction R00354. No gene is listed for this step.

## Reaction sequence 4 (genes listed for only part of it)
Step 1: beta-D-Glucose 6-phosphate <=> D-Glucono-1,5-lactone 6-phosphate. Reaction R02736 or R10907. No gene is listed for this step.
Step 2: D-Glucono-1,5-lactone 6-phosphate <=> 6-Phospho-D-gluconate. Reaction R02035. No gene is listed for this step.
Step 3: 6-Phospho-D-gluconate <=> D-Ribulose 5-phosphate. Reaction R01528 or R10221. No gene is listed for this step.
Step 4: D-Ribulose 5-phosphate <=> D-Xylulose 5-phosphate. Reaction R01529 (rpe), as in step 4 of reaction sequence 1.
Step 5: From the product of step 3: D-Ribulose 5-phosphate <=> D-Ribose 5-phosphate. Reaction R01056 (rpiB), as in step 5 of reaction sequence 1.
Step 6: D-Ribose 5-phosphate + D-Xylulose 5-phosphate <=> Sedoheptulose 7-phosphate + D-Glyceraldehyde 3-phosphate. Reaction R01641 (tkt, dxs_2), as in step 3 of reaction sequence 1.
Step 7: Sedoheptulose 7-phosphate + D-Glyceraldehyde 3-phosphate <=> D-Erythrose 4-phosphate + D-Fructose 6-phosphate. Reaction R08575 (tal), as in step 2 of reaction sequence 1.
Step 8: D-Erythrose 4-phosphate + D-Xylulose 5-phosphate <=> D-Fructose 6-phosphate + D-Glyceraldehyde 3-phosphate. Reaction R01067 (tkt, dxs_2), as in step 1 of reaction sequence 1.
Step 9: D-Fructose 6-phosphate <=> alpha-D-Glucose 6-phosphate. alpha-D-Glucose 6-phosphate <=> D-Fructose 6-phosphate (R13199, EC 5.3.1.9). Catalysed by glucose-6-phosphate isomerase: pgi (KCTC32516_00511).
Step 10: alpha-D-Glucose 6-phosphate <=> beta-D-Glucose 6-phosphate (R02739, EC 5.3.1.9). Catalysed by glucose-6-phosphate isomerase: pgi.

## Reaction sequence 5 (genes listed for only part of it)
Step 1: Oxaloacetate + Propanoyl-CoA <=> 2-Methylcitrate. Reaction R00931. No gene is listed for this step.
Step 2: 2-Methylcitrate <=> 2-Methyl-trans-aconitate. Reaction R11263. No gene is listed for this step.
Step 3: 2-Methyl-trans-aconitate <=> (Z)-But-2-ene-1,2,3-tricarboxylate. Reaction R11264. No gene is listed for this step.
Step 4: (Z)-But-2-ene-1,2,3-tricarboxylate <=> (2S,3R)-3-Hydroxybutane-1,2,3-tricarboxylate. (2S,3R)-3-Hydroxybutane-1,2,3-tricarboxylate <=> (Z)-But-2-ene-1,2,3-tricarboxylate + H2O (R04425, EC 4.2.1.99). Catalysed by aconitate hydratase A / 2-methylisocitrate dehydratase: acn.
Step 5: (2S,3R)-3-Hydroxybutane-1,2,3-tricarboxylate <=> Succinate. Reaction R00409. No gene is listed for this step.
Step 6: Succinate <=> Fumarate. Reaction R02164 (frdA, frdB, KCTC32516_00668), as in step 6 of reaction sequence 3.
Step 7: Fumarate <=> (S)-Malate. Reaction R01082 (fumC), as in step 5 of reaction sequence 3.
Step 8: (S)-Malate <=> Oxaloacetate. Reaction R00342 (mdh), as in step 4 of reaction sequence 3. Alternatively: (S)-Malate + Quinone <=> Oxaloacetate + Hydroquinone (R00361, EC 1.1.5.4). Catalysed by malate dehydrogenase (quinone): mqo1 (KCTC32516_00388).

## Further reactions
Acetyl-CoA <=> Malonyl-CoA. ATP + Acetyl-CoA + HCO3- <=> ADP + Orthophosphate + Malonyl-CoA (R00742, EC 6.4.1.2). Catalysed by acetyl-CoA carboxylase, biotin carboxylase subunit: accC (KCTC32516_01019); acetyl-CoA carboxylase carboxyl transferase subunit alpha: accA (KCTC32516_01643); acetyl-CoA carboxylase carboxyl transferase subunit beta: accD (KCTC32516_00352); acetyl-CoA carboxylase biotin carboxyl carrier protein: accB (KCTC32516_01020).
(S)-Methylmalonyl-CoA <=> (R)-Methylmalonyl-CoA. (R)-Methylmalonyl-CoA <=> (S)-Methylmalonyl-CoA (R02765, EC 5.1.99.1). Catalysed by methylmalonyl-CoA/ethylmalonyl-CoA epimerase: fosB_1 (KCTC32516_01044).
(R)-Methylmalonyl-CoA <=> Succinyl-CoA (R00833, EC 5.4.99.2). Catalysed by methylmalonyl-CoA mutase: mutB (KCTC32516_01524), scpA (KCTC32516_01526).
(S)-3-Hydroxybutanoyl-CoA <=> Acetoacetyl-CoA. (S)-3-Hydroxybutanoyl-CoA + NAD+ <=> Acetoacetyl-CoA + NADH + H+ (R01975, EC 1.1.1.35). Catalysed by 3-hydroxyacyl-CoA dehydrogenase: fadN (KCTC32516_01539).
Acetoacetyl-CoA <=> Acetyl-CoA. 2 Acetyl-CoA <=> CoA + Acetoacetyl-CoA (R00238, EC 2.3.1.16, 2.3.1.9). Catalysed by acetyl-CoA C-acetyltransferase: phaA (KCTC32516_01650); acetyl-CoA acyltransferase: fadA (KCTC32516_01538).
2-Hydroxymuconate semialdehyde <=> 2-Hydroxymuconate. 2-Hydroxymuconate semialdehyde + NAD+ + H2O <=> 2-Hydroxymuconate + NADH + H+ (R02762, EC 1.2.1.85). Catalysed by aminomuconate-semialdehyde/2-hydroxymuconate-6-semialdehyde dehydrogenase: amnC (KCTC32516_00165).
2-Hydroxy-5-methyl-cis,cis-muconic semialdehyde <=> 2-Hydroxy-5-methyl-cis,cis-muconate. 2-Hydroxy-5-methyl-cis,cis-muconic semialdehyde + NAD+ + H2O <=> 2-Hydroxy-5-methyl-cis,cis-muconate + NADH + H+ (R05353, EC 1.2.1.85). Catalysed by aminomuconate-semialdehyde/2-hydroxymuconate-6-semialdehyde dehydrogenase: amnC.
(2S)-Ethylmalonyl-CoA <=> (2R)-Ethylmalonyl-CoA (R09979, EC 5.1.99.1). Catalysed by methylmalonyl-CoA/ethylmalonyl-CoA epimerase: fosB_1.
Oxaloacetate + Acetyl-CoA <=> Citrate. Citrate + CoA <=> Acetyl-CoA + H2O + Oxaloacetate (R00351, EC 2.3.3.1). Catalysed by citrate synthase: gltA2 (KCTC32516_00199).
Isocitrate <=> Oxalosuccinate. Isocitrate + NADP+ <=> Oxalosuccinate + NADPH + H+ (R01899, EC 1.1.1.42). Catalysed by isocitrate dehydrogenase: icd.
Oxalosuccinate <=> 2-Oxoglutarate. Oxalosuccinate <=> 2-Oxoglutarate + CO2 (R00268, EC 1.1.1.42). Catalysed by isocitrate dehydrogenase: icd.
2-Oxoglutarate <=> L-Glutamate. L-Glutamate + NADP+ + H2O <=> 2-Oxoglutarate + Ammonia + NADPH + H+ (R00248, EC 1.4.1.4). Catalysed by glutamate dehydrogenase (NADP+): gdhA_1 (KCTC32516_00817).
Glutaryl-CoA <=> Crotonoyl-CoA. Glutaryl-CoA + Electron-transferring flavoprotein <=> Crotonoyl-CoA + Reduced electron-transferring flavoprotein + CO2 (R02488, EC 1.3.8.6). Catalysed by glutaryl-CoA dehydrogenase: mmgC_1 (KCTC32516_00881).
L-2-Aminoadipate 6-semialdehyde <=> L-2-Aminoadipate (R13037). Catalysed by L-aminoadipate-semialdehyde dehydrogenase: betB (KCTC32516_00761).
Glycine <=> L-Serine. 5,10-Methylenetetrahydrofolate + Glycine + H2O <=> Tetrahydrofolate + L-Serine (R00945, EC 2.1.2.1). Catalysed by glycine hydroxymethyltransferase: glyA (KCTC32516_02081).
2-Phospho-D-glycerate <=> Phosphoenolpyruvate. 2-Phospho-D-glycerate <=> Phosphoenolpyruvate + H2O (R00658, EC 4.2.1.11). Catalysed by enolase 1/2/3: eno (KCTC32516_00200).
Phenylacetyl-CoA <=> 2-(1,2-Epoxy-1,2-dihydrophenyl)acetyl-CoA. Phenylacetyl-CoA + Oxygen + NADPH + H+ <=> 2-(1,2-Epoxy-1,2-dihydrophenyl)acetyl-CoA + H2O + NADP+ (R09838, EC 1.14.13.149). Catalysed by ring-1,2-phenylacetyl-CoA epoxidase subunit PaaE: paaE (KCTC32516_00786).
(3S)-3-Hydroxyadipyl-CoA <=> 3-Oxoadipyl-CoA. (3S)-3-Hydroxyadipyl-CoA + NAD+ <=> 3-Oxoadipyl-CoA + NADH + H+ (R06941, EC 1.1.1.157). Catalysed by 3-hydroxybutyryl-CoA dehydrogenase: mmgB (KCTC32516_01845).
3-Oxoadipyl-CoA <=> Succinyl-CoA. Succinyl-CoA + Acetyl-CoA <=> CoA + 3-Oxoadipyl-CoA (R00829, EC 2.3.1.16). Catalysed by acetyl-CoA acyltransferase: fadA.
Coenzyme M 7-mercaptoheptanoylthreonine-phosphate heterodisulfide <=> Coenzyme B + Coenzyme M. Coenzyme M 7-mercaptoheptanoylthreonine-phosphate heterodisulfide + Dihydromethanophenazine <=> Coenzyme B + Coenzyme M + Methanophenazine (R04540, EC 1.8.98.1). Catalysed by heterodisulfide reductase subunit D: fadF_1 (KCTC32516_00052).
Acetate <=> Acetyl-CoA. ATP + Acetate + CoA <=> AMP + Diphosphate + Acetyl-CoA (R00235, EC 6.2.1.1). Catalysed by acetyl-CoA synthetase: acsA (KCTC32516_01697).
Formate + Tetrahydrofolate <=> 10-Formyltetrahydrofolate. Tetrahydrofolate + Formate + ATP <=> ADP + Orthophosphate + 10-Formyltetrahydrofolate (R00943, EC 6.3.4.3). Catalysed by formate--tetrahydrofolate ligase: fhs (KCTC32516_00294).
10-Formyltetrahydrofolate <=> 5,10-Methenyltetrahydrofolate. 5,10-Methenyltetrahydrofolate + H2O <=> 10-Formyltetrahydrofolate + H+ (R01655, EC 3.5.4.9). Catalysed by methylenetetrahydrofolate dehydrogenase (NADP+) / methenyltetrahydrofolate cyclohydrolase: folD (KCTC32516_01718).
5,10-Methenyltetrahydrofolate <=> 5,10-Methylenetetrahydrofolate. 5,10-Methylenetetrahydrofolate + NADP+ <=> 5,10-Methenyltetrahydrofolate + NADPH (R01220, EC 1.5.1.5). Catalysed by methylenetetrahydrofolate dehydrogenase (NADP+) / methenyltetrahydrofolate cyclohydrolase: folD.
5,10-Methylenetetrahydrofolate <=> 5-Methyltetrahydrofolate. 5-Methyltetrahydrofolate + NAD+ <=> 5,10-Methylenetetrahydrofolate + NADH + H+ (R07168, EC 1.5.1.54). Catalysed by methylenetetrahydrofolate reductase (NADH): metF (KCTC32516_01222).
(2R)-3-Sulfolactate <=> 3-Sulfopyruvate. (2R)-3-Sulfolactate + NAD+ <=> 3-Sulfopyruvate + NADH + H+ (R07136, EC 1.1.1.37). Catalysed by malate dehydrogenase: mdh.
L-Aspartate <=> 4-Phospho-L-aspartate. ATP + L-Aspartate <=> ADP + 4-Phospho-L-aspartate (R00480, EC 2.7.2.4). Catalysed by aspartate kinase: thrA_1 (KCTC32516_00694), lysC (KCTC32516_00824); bifunctional aspartokinase / homoserine dehydrogenase 1: thrA_2 (KCTC32516_01218).
4-Phospho-L-aspartate <=> L-Aspartate 4-semialdehyde. L-Aspartate 4-semialdehyde + Orthophosphate + NADP+ <=> 4-Phospho-L-aspartate + NADPH + H+ (R02291, EC 1.2.1.11). Catalysed by aspartate-semialdehyde dehydrogenase: asd (KCTC32516_00806).
D-Fructose 6-phosphate <=> D-Fructose 1,6-bisphosphate. ATP + D-Fructose 6-phosphate <=> ADP + D-Fructose 1,6-bisphosphate (R00756, EC 2.7.1.11). Catalysed by 6-phosphofructokinase 1: pfkA (KCTC32516_00060).
Oxaloacetate <=> Phosphoenolpyruvate. ATP + Oxaloacetate <=> ADP + Phosphoenolpyruvate + CO2 (R00341, EC 4.1.1.49). Catalysed by phosphoenolpyruvate carboxykinase (ATP): pckA (KCTC32516_01261).
(S)-Malate <=> Pyruvate + CO2. (S)-Malate + NADP+ <=> Pyruvate + CO2 + NADPH + H+ (R00216, EC 1.1.1.40). Catalysed by malate dehydrogenase (oxaloacetate-decarboxylating)(NADP+): maeB_1 (KCTC32516_00983), maeB_2 (KCTC32516_00984).
Nitrite <=> Nitric oxide. Nitric oxide + H2O + Ferricytochrome c <=> Nitrite + Ferrocytochrome c + H+ (R00783, EC 1.7.2.1). Catalysed by nitrite reductase (NO-forming): aniA (KCTC32516_01958).
Nitrite <=> Nitric oxide. Nitric oxide + H2O + Oxidized azurin <=> Nitrite + Reduced azurin + H+ (R00785, EC 1.7.2.1). Catalysed by nitrite reductase (NO-forming): aniA.
Acetaldehyde <=> Acetate. Acetaldehyde + NAD+ + H2O <=> Acetate + NADH + H+ (R00710, EC 1.2.1.3). Catalysed by aldehyde dehydrogenase (NAD+): alkH (KCTC32516_01174).
Fumarate + Acetoacetate <=> 4-Fumarylacetoacetate. Acetoacetate + Fumarate <=> 4-Fumarylacetoacetate + H2O (R01364, EC 3.7.1.2). Catalysed by fumarylacetoacetase: yisK (KCTC32516_02082).
Pyruvate <=> Phosphoenolpyruvate. ATP + Pyruvate <=> ADP + Phosphoenolpyruvate (R00200, EC 2.7.1.40). Catalysed by pyruvate kinase: pyk (KCTC32516_00639).
Pyruvate <=> Acetyl-CoA. Pyruvate + CoA + NAD+ <=> Acetyl-CoA + CO2 + NADH + H+ (R00209, EC 1.2.1.104). Catalysed by pyruvate dehydrogenase E1 component subunit alpha: acoA (KCTC32516_01512); pyruvate dehydrogenase E1 component subunit beta: bfmBAB_1 (KCTC32516_01269); dihydrolipoyl dehydrogenase: KCTC32516_01122, lpd (KCTC32516_02344); pyruvate dehydrogenase E2 component (dihydrolipoyllysine-residue acetyltransferase): pdhC_2 (KCTC32516_01511).
(S)-3-Hydroxybutanoyl-CoA <=> Acetoacetyl-CoA. (S)-3-Hydroxybutanoyl-CoA + NADP+ <=> Acetoacetyl-CoA + NADPH + H+ (R01976, EC 1.1.1.157). Catalysed by 3-hydroxybutyryl-CoA dehydrogenase: mmgB.
2-Oxoglutarate <=> Succinyl-CoA. 2-Oxoglutarate + CoA + NAD+ <=> Succinyl-CoA + CO2 + NADH + H+ (R08549, EC 1.2.1.105). Catalysed by 2-oxoglutarate dehydrogenase E1 component: sucA (KCTC32516_01016); dihydrolipoyl dehydrogenase: KCTC32516_01122, lpd; 2-oxoglutarate dehydrogenase E2 component (dihydrolipoamide succinyltransferase): sucB (KCTC32516_01015), pdhC_1 (KCTC32516_01506).
L-Glutamate <=> L-Glutamyl-tRNA(Glu). tRNA(Glu) + L-Glutamate + ATP <=> L-Glutamyl-tRNA(Glu) + Diphosphate + AMP (R05578, EC 6.1.1.17). Catalysed by glutamyl-tRNA synthetase: gltX (KCTC32516_00849).
L-Glutamyl-tRNA(Glu) <=> (S)-4-Amino-5-oxopentanoate. L-Glutamyl-tRNA(Glu) + NADPH + H+ <=> (S)-4-Amino-5-oxopentanoate + tRNA(Glu) + NADP+ (R04109, EC 1.2.1.70). Catalysed by glutamyl-tRNA reductase: hemA (KCTC32516_01500).
(S)-4-Amino-5-oxopentanoate <=> 5-Aminolevulinate. 5-Aminolevulinate <=> (S)-4-Amino-5-oxopentanoate (R02272, EC 5.4.3.8). Catalysed by glutamate-1-semialdehyde 2,1-aminomutase: hemL1 (KCTC32516_01503).
5-Aminolevulinate <=> Porphobilinogen. 2 5-Aminolevulinate <=> Porphobilinogen + 2 H2O (R00036, EC 4.2.1.24). Catalysed by porphobilinogen synthase: hemB (KCTC32516_01502).
Porphobilinogen <=> Hydroxymethylbilane. 4 Porphobilinogen + H2O <=> Hydroxymethylbilane + 4 Ammonia (R00084, EC 2.5.1.61). Catalysed by hydroxymethylbilane synthase: hemC (KCTC32516_01501).
Hydroxymethylbilane <=> Uroporphyrinogen III. Hydroxymethylbilane <=> Uroporphyrinogen III + H2O (R03165, EC 4.2.1.75). Catalysed by uroporphyrinogen-III synthase: KCTC32516_00751.
3-Phospho-D-glycerate <=> 3-Phosphonooxypyruvate. 3-Phospho-D-glycerate + NAD+ <=> 3-Phosphonooxypyruvate + NADH + H+ (R01513, EC 1.1.1.95). Catalysed by D-3-phosphoglycerate dehydrogenase / 2-oxoglutarate reductase: serA (KCTC32516_00174), KCTC32516_00691, KCTC32516_01927.
D-Glyceraldehyde 3-phosphate <=> 3-Phospho-D-glycerate. D-Glyceraldehyde 3-phosphate + NADP+ + H2O <=> 3-Phospho-D-glycerate + NADPH + H+ (R01058, EC 1.2.1.9). Catalysed by glyceraldehyde-3-phosphate dehydrogenase (NADP+): gapN (KCTC32516_00635).
Glycerone phosphate <=> Methylglyoxal. Glycerone phosphate <=> Methylglyoxal + Orthophosphate (R01016, EC 4.2.3.3). Catalysed by methylglyoxal synthase: mgsA (KCTC32516_00058).
D-Ribose 5-phosphate <=> 5-Phospho-alpha-D-ribose 1-diphosphate. ATP + D-Ribose 5-phosphate <=> AMP + 5-Phospho-alpha-D-ribose 1-diphosphate (R01049, EC 2.7.6.1). Catalysed by ribose-phosphate pyrophosphokinase: prs (KCTC32516_00525).
L-Serine <=> O-Acetyl-L-serine. L-Serine + Acetyl-CoA <=> O-Acetyl-L-serine + CoA (R00586, EC 2.3.1.30). Catalysed by serine O-acetyltransferase: cysE (KCTC32516_01886).
L-Serine <=> 5,10-Methylenetetrahydromethanopterin. L-Serine + 5,6,7,8-Tetrahydromethanopterin <=> 5,10-Methylenetetrahydromethanopterin + Glycine + H2O (R09099, EC 2.1.2.1). Catalysed by glycine hydroxymethyltransferase: glyA.
2-Phospho-D-glycerate <=> 3-Phospho-D-glycerate (R01518, EC 5.4.2.12). Catalysed by 2,3-bisphosphoglycerate-independent phosphoglycerate mutase: gpmI (KCTC32516_00433).
alpha-D-Glucose 6-phosphate <=> beta-D-Fructose 6-phosphate (R02740, EC 5.3.1.9). Catalysed by glucose-6-phosphate isomerase: pgi.
Homogentisate <=> 4-Maleylacetoacetate. Homogentisate + Oxygen <=> 4-Maleylacetoacetate (R02519, EC 1.13.11.5). Catalysed by homogentisate 1,2-dioxygenase: hmgA (KCTC32516_00506).
Formate <=> CO2. Formate + NAD+ <=> H+ + CO2 + NADH (R00519, EC 1.17.1.9). Catalysed by formate dehydrogenase major subunit: KCTC32516_01665.
L-Aspartate 4-semialdehyde <=> (2S,4S)-4-Hydroxy-2,3,4,5-tetrahydrodipicolinate. L-Aspartate 4-semialdehyde + Pyruvate <=> (2S,4S)-4-Hydroxy-2,3,4,5-tetrahydrodipicolinate + H2O (R10147, EC 4.3.3.7). Catalysed by 4-hydroxy-tetrahydrodipicolinate synthase: dapA (KCTC32516_02420).
3-Hydroxypimeloyl-CoA <=> 3-Oxopimeloyl-CoA. 3-Hydroxypimeloyl-CoA + NAD+ <=> 3-Oxopimeloyl-CoA + NADH + H+ (R05305, EC 1.1.1.35). Catalysed by 3-hydroxyacyl-CoA dehydrogenase: fadN.
3-Oxopimeloyl-CoA <=> Glutaryl-CoA. 3-Oxopimeloyl-CoA + CoA <=> Glutaryl-CoA + Acetyl-CoA (R05586, EC 2.3.1.16). Catalysed by acetyl-CoA acyltransferase: fadA.
Xanthine <=> Urate. Xanthine + NAD+ + H2O <=> Urate + NADH + H+ (R02103, EC 1.17.1.4). Catalysed by xanthine dehydrogenase small subunit: hcrC (KCTC32516_02040); xanthine dehydrogenase large subunit: xdhA (KCTC32516_02041).
Ammonia <=> L-Glutamine. ATP + L-Glutamate + Ammonia <=> ADP + Orthophosphate + L-Glutamine (R00253, EC 6.3.1.2). Catalysed by glutamine synthetase: glnA (KCTC32516_01415).
Acrylic acid <=> Acrylamide. Acrylic acid + Ammonia <=> Acrylamide + H2O (R05551, EC 3.5.1.4). Catalysed by amidase: gatA (KCTC32516_00094), amiD (KCTC32516_02356).
3'-Phosphoadenylyl sulfate <=> Adenylyl sulfate. 3'-Phosphoadenylyl sulfate + H2O <=> Adenylyl sulfate + Orthophosphate (R00508, EC 3.1.3.7). Catalysed by bifunctional oligoribonuclease and PAP phosphatase NrnA: nrnA (KCTC32516_01752).
O-Succinyl-L-homoserine + Hydrogen sulfide <=> L-Homocysteine + Succinate (R01288, EC 2.5.1.-). Catalysed by O-succinylhomoserine sulfhydrylase: mgl_2 (KCTC32516_01219).
Methanethiol <=> Dimethyl sulfide. S-Adenosyl-L-methionine + Methanethiol <=> S-Adenosyl-L-homocysteine + Dimethyl sulfide (R11546, EC 2.1.1.334). Catalysed by methanethiol S-methyltransferase: KCTC32516_00710.
Thiosulfate <=> Sulfite. Thiosulfate + Cyanide ion <=> Sulfite + Thiocyanate (R01931, EC 2.8.1.1). Catalysed by thiosulfate/3-mercaptopyruvate sulfurtransferase: sseA (KCTC32516_01833); thiosulfate sulfurtransferase: glpE (KCTC32516_00429).
UDP-glucose <=> UDP-glucuronate. UDP-glucose + H2O + 2 NAD+ <=> UDP-glucuronate + 2 NADH + 2 H+ (R00286, EC 1.1.1.22). Catalysed by UDPglucose 6-dehydrogenase: tuaD (KCTC32516_01451).
D-Fructose 1-phosphate <=> Glycerone phosphate. D-Fructose 1-phosphate <=> Glycerone phosphate + D-Glyceraldehyde (R02568, EC 4.1.2.13). Catalysed by fructose-bisphosphate aldolase, class II: fbaA.
D-Glucose 1-phosphate <=> alpha-D-Glucose. D-Glucose 1-phosphate + H2O <=> alpha-D-Glucose + Orthophosphate (R00947, EC 3.1.3.10). Catalysed by glucose-1-phosphatase: yihX (KCTC32516_00005).
D-Glucose 1-phosphate <=> alpha-D-Glucose 6-phosphate (R00959, EC 5.4.2.2). Catalysed by phosphoglucomutase: pgcA (KCTC32516_02372).
Butanoyl-CoA <=> Crotonoyl-CoA. Butanoyl-CoA + NAD+ <=> Crotonoyl-CoA + NADH + H+ (R01171, EC 1.3.1.44). Catalysed by enoyl-[acyl-carrier protein] reductase / trans-2-enoyl-CoA reductase (NAD+): fabV (KCTC32516_01693).
Pyridoxamine <=> Pyridoxal. Pyridoxamine + H2O + Oxygen <=> Pyridoxal + Ammonia + Hydrogen peroxide (R01710, EC 1.4.3.5). Catalysed by pyridoxamine 5'-phosphate oxidase: pdxH (KCTC32516_00084).
Pyridoxine <=> Pyridoxal. Pyridoxine + Oxygen <=> Pyridoxal + Hydrogen peroxide (R01711, EC 1.4.3.5). Catalysed by pyridoxamine 5'-phosphate oxidase: pdxH.
L-Threonine <=> Glycine. L-Threonine <=> Glycine + Acetaldehyde (R00751, EC 4.1.2.48). Catalysed by threonine aldolase: ltaA_2 (KCTC32516_02210).
L-Homoserine <=> L-Aspartate 4-semialdehyde. L-Homoserine + NAD+ <=> L-Aspartate 4-semialdehyde + NADH + H+ (R01773, EC 1.1.1.3). Catalysed by bifunctional aspartokinase / homoserine dehydrogenase 1: thrA_2.
L-Homoserine <=> L-Aspartate 4-semialdehyde. L-Homoserine + NADP+ <=> L-Aspartate 4-semialdehyde + NADPH + H+ (R01775, EC 1.1.1.3). Catalysed by bifunctional aspartokinase / homoserine dehydrogenase 1: thrA_2.
LL-2,6-Diaminoheptanedioate <=> meso-2,6-Diaminoheptanedioate (R02735, EC 5.1.1.7). Catalysed by diaminopimelate epimerase: dapF (KCTC32516_02431).
meso-2,6-Diaminoheptanedioate <=> L-Lysine. meso-2,6-Diaminoheptanedioate <=> L-Lysine + CO2 (R00451, EC 4.1.1.20). Catalysed by diaminopimelate decarboxylase: lysA (KCTC32516_02071).
D-Allose 6-phosphate <=> D-Allulose 6-phosphate (R09030, EC 5.3.1.6). Catalysed by ribose 5-phosphate isomerase B: rpiB.
3-Hydroxy-3-(4-methylpent-3-en-1-yl)glutaryl-CoA <=> 7-Methyl-3-oxo-6-octenoyl-CoA. 3-Hydroxy-3-(4-methylpent-3-en-1-yl)glutaryl-CoA <=> 7-Methyl-3-oxo-6-octenoyl-CoA + Acetate (R08090, EC 4.1.3.4). Catalysed by hydroxymethylglutaryl-CoA lyase: yngG (KCTC32516_01912).
7-Methyl-3-oxo-6-octenoyl-CoA <=> 5-Methylhex-4-enoyl-CoA + Acetyl-CoA. 7-Methyl-3-oxo-6-octenoyl-CoA + CoA <=> 5-Methylhex-4-enoyl-CoA + Acetyl-CoA (R08091, EC 2.3.1.16). Catalysed by acetyl-CoA acyltransferase: fadA.
5-Methyl-3-oxo-4-hexenoyl-CoA <=> 3-Methylcrotonyl-CoA. 5-Methyl-3-oxo-4-hexenoyl-CoA + CoA <=> 3-Methylcrotonyl-CoA + Acetyl-CoA (R08095, EC 2.3.1.16). Catalysed by acetyl-CoA acyltransferase: fadA.
O-Phospho-L-serine <=> 3-Phosphonooxypyruvate. O-Phospho-L-serine + 2-Oxoglutarate <=> 3-Phosphonooxypyruvate + L-Glutamate (R04173, EC 2.6.1.52). Catalysed by phosphoserine aminotransferase: serC (KCTC32516_01928).
2,3,4,5-Tetrahydrodipicolinate <=> (2S,4S)-4-Hydroxy-2,3,4,5-tetrahydrodipicolinate. 2,3,4,5-Tetrahydrodipicolinate + NAD+ + H2O <=> (2S,4S)-4-Hydroxy-2,3,4,5-tetrahydrodipicolinate + NADH + H+ (R04198, EC 1.17.1.8). Catalysed by 4-hydroxy-tetrahydrodipicolinate reductase: dapB (KCTC32516_01593).
2,3,4,5-Tetrahydrodipicolinate <=> (2S,4S)-4-Hydroxy-2,3,4,5-tetrahydrodipicolinate. 2,3,4,5-Tetrahydrodipicolinate + NADP+ + H2O <=> (2S,4S)-4-Hydroxy-2,3,4,5-tetrahydrodipicolinate + NADPH + H+ (R04199, EC 1.17.1.8). Catalysed by 4-hydroxy-tetrahydrodipicolinate reductase: dapB.
2,3,4,5-Tetrahydrodipicolinate <=> N-Succinyl-2-L-amino-6-oxoheptanedioate. Succinyl-CoA + 2,3,4,5-Tetrahydrodipicolinate + H2O <=> CoA + N-Succinyl-2-L-amino-6-oxoheptanedioate (R04365, EC 2.3.1.117). Catalysed by 2,3,4,5-tetrahydropyridine-2,6-dicarboxylate N-succinyltransferase: dapD (KCTC32516_02379).
N-Succinyl-LL-2,6-diaminoheptanedioate <=> N-Succinyl-2-L-amino-6-oxoheptanedioate. N-Succinyl-LL-2,6-diaminoheptanedioate + 2-Oxoglutarate <=> N-Succinyl-2-L-amino-6-oxoheptanedioate + L-Glutamate (R04475, EC 2.6.1.17). Catalysed by acetylornithine/N-succinyldiaminopimelate aminotransferase: argD_1 (KCTC32516_00631), argD_2 (KCTC32516_01952).
Chloroacetaldehyde <=> Chloroacetic acid. Chloroacetaldehyde + NAD+ + H2O <=> Chloroacetic acid + NADH + H+ (R05286, EC 1.2.1.3). Catalysed by aldehyde dehydrogenase (NAD+): alkH.
trans-3-Chloroallyl aldehyde <=> trans-3-Chloroacrylic acid. trans-3-Chloroallyl aldehyde + H2O <=> trans-3-Chloroacrylic acid + 2 H+ (R05237, EC 1.2.1.3). Catalysed by aldehyde dehydrogenase (NAD+): alkH.
cis-3-Chloroallyl aldehyde <=> cis-3-Chloroacrylic acid. cis-3-Chloroallyl aldehyde + H2O <=> cis-3-Chloroacrylic acid + 2 H+ (R05238, EC 1.2.1.3). Catalysed by aldehyde dehydrogenase (NAD+): alkH.
Benzoylacetyl-CoA <=> Benzoyl-CoA. Benzoylacetyl-CoA + CoA <=> Benzoyl-CoA + Acetyl-CoA (R05506, EC 2.3.1.16). Catalysed by acetyl-CoA acyltransferase: fadA.
2-Phenylacetamide <=> Phenylacetic acid. 2-Phenylacetamide + H2O <=> Phenylacetic acid + Ammonia (R02540, EC 3.5.1.4). Catalysed by amidase: gatA, amiD.
Phenylacetonitrile <=> Phenylacetic acid. Phenylacetonitrile + 2 H2O <=> Phenylacetic acid + Ammonia (R07855, EC 3.5.5.1). Catalysed by nitrilase: nitA (KCTC32516_01151).
Benzonitrile <=> Benzoate. Benzonitrile + 2 H2O <=> Benzoate + Ammonia (R05591, EC 3.5.5.1). Catalysed by nitrilase: nitA.
Benzamide <=> Benzoate. Benzamide + H2O <=> Benzoate + Ammonia (R05590, EC 3.5.1.4). Catalysed by amidase: gatA, amiD.
3,24-Dioxocholest-4-en-26-oyl-CoA <=> 3-Oxochol-4-en-24-oyl-CoA. 3,24-Dioxocholest-4-en-26-oyl-CoA + CoA <=> 3-Oxochol-4-en-24-oyl-CoA + Propanoyl-CoA (R13467, EC 2.3.1.16). Catalysed by acetyl-CoA acyltransferase: fadA.
3,22-Dioxochol-4-en-24-oyl-CoA <=> 3-Oxopregnene-20-carboxyl-CoA. 3,22-Dioxochol-4-en-24-oyl-CoA + CoA <=> 3-Oxopregnene-20-carboxyl-CoA + Acetyl-CoA (R13471, EC 2.3.1.16). Catalysed by acetyl-CoA acyltransferase: fadA.
3-[(3aS,4S,5R,7aS)-5-Hydroxy-7a-methyl-1-oxooctahydro-1H-inden-4-yl]-3-oxopropanoyl-CoA <=> (3aS,4S,5R,7aS)-5-Hydroxy-7a-methyl-1-oxooctahydro-1H-indene-4-carboxyl-CoA + Acetyl-CoA. 3-[(3aS,4S,5R,7aS)-5-Hydroxy-7a-methyl-1-oxooctahydro-1H-inden-4-yl]-3-oxopropanoyl-CoA + CoA <=> (3aS,4S,5R,7aS)-5-Hydroxy-7a-methyl-1-oxooctahydro-1H-indene-4-carboxyl-CoA + Acetyl-CoA (R13479, EC 2.3.1.16). Catalysed by acetyl-CoA acyltransferase: fadA.
9-Carboxy-6-methyl-3,7-dioxononanoyl-CoA <=> 7-Carboxy-4-methyl-5-oxoheptanoyl-CoA. 9-Carboxy-6-methyl-3,7-dioxononanoyl-CoA + CoA <=> 7-Carboxy-4-methyl-5-oxoheptanoyl-CoA + Acetyl-CoA (R13483, EC 2.3.1.16). Catalysed by acetyl-CoA acyltransferase: fadA.

## Other genes on the map
thcC (KCTC32516_00505): Rhodocoxin [K04755]

This pathway is Microbial metabolism in diverse environments - Polaribacter huanghezhanensis.
KEGG pathway phg01120
Class: Pathway map

## Modules complete in this genome
Pentose phosphate pathway, non-oxidative phase, fructose-6P => ribose-5P (M00007)

## Related pathways
Glycolysis / Gluconeogenesis; Citrate cycle (TCA cycle); Pentose phosphate pathway; Fructose and mannose metabolism; Ascorbate and aldarate metabolism; Purine metabolism; Glycine, serine and threonine metabolism; Lysine biosynthesis; Lysine degradation; Tyrosine metabolism; Phenylalanine metabolism; Benzoate degradation; Pyruvate metabolism; Chloroalkane and chloroalkene degradation; Aminobenzoate degradation; Glyoxylate and dicarboxylate metabolism; Styrene degradation; Methane metabolism; Carbon fixation by Calvin cycle; Other carbon fixation pathways; Vitamin B6 metabolism; Nicotinate and nicotinamide metabolism; Pinene, camphor and geraniol degradation; Nitrogen metabolism; Sulfur metabolism
